KBase model GCF_000299095.1: Transport, Inner Membrane
Organism: alpha proteobacterium HIMB5
10 reactions and 23 genes.
The model file names no subsystems; reactions are grouped by the subsystem or pathway that their identifiers have in BiGG, VMH, KEGG or MetaCyc, so a group may be only a fragment of its pathway.

1. ATP phosphohydrolase (glycerol-3-phosphate-importing), EC 3.6.3.20, 7.6.2.j
   H2O [cytosol] + ATP [cytosol] + Glycerol-3-phosphate [extracellular space] -> ADP [cytosol] + Phosphate [cytosol] + H+ [cytosol] + Glycerol-3-phosphate [cytosol]
   Genes: (HIMB5_RS01790 and HIMB5_RS04575 and HIMB5_RS07115) or HIMB5_RS04565 or (HIMB5_RS04570 and HIMB5_RS04585 and HIMB5_RS01780 and HIMB5_RS07100)

2. nonpolar-amino-acid-transporting ATPase, EC 3.6.3.22
   H2O [cytosol] + ATP [cytosol] + L-Leucine [extracellular space] -> ADP [cytosol] + Phosphate [cytosol] + H+ [cytosol] + L-Leucine [cytosol]
   Genes: (HIMB5_RS04905 and HIMB5_RS04870) or HIMB5_RS04855 or (HIMB5_RS04915 and HIMB5_RS04860) or (HIMB5_RS04910 and HIMB5_RS04880) or (HIMB5_RS04920 and HIMB5_RS04865)

3. arginine/ornithine antiporter
   L-Arginine [extracellular space] + Ornithine [cytosol] <-> L-Arginine [cytosol] + Ornithine [extracellular space]
   Genes: HIMB5_RS00450

4. ATP phosphohydrolase (taurine-importing), EC 3.6.3.36, 3.A.1.17.-
   H2O [cytosol] + ATP [cytosol] + Taurine [extracellular space] -> ADP [cytosol] + Phosphate [cytosol] + H+ [cytosol] + Taurine [cytosol]
   Genes: HIMB5_RS01920 or HIMB5_RS01925 or HIMB5_RS01915

5. Glycine betaine transport via ABC system, EC 3.A.1.12.-
   H2O [cytosol] + ATP [cytosol] + BET [extracellular space] -> ADP [cytosol] + Phosphate [cytosol] + H+ [cytosol] + BET [cytosol]
   Genes: HIMB5_RS04600 or HIMB5_RS04615

6. nonpolar-amino-acid-transporting ATPase, EC 3.6.3.22
   H2O [cytosol] + ATP [cytosol] + L-Proline [extracellular space] -> ADP [cytosol] + Phosphate [cytosol] + H+ [cytosol] + L-Proline [cytosol]
   Genes: HIMB5_RS04600 or HIMB5_RS04615

7. nonpolar-amino-acid-transporting ATPase, EC 3.6.3.22
   H2O [cytosol] + ATP [cytosol] + L-Isoleucine [extracellular space] -> ADP [cytosol] + Phosphate [cytosol] + H+ [cytosol] + L-Isoleucine [cytosol]
   Genes: (HIMB5_RS04905 and HIMB5_RS04870) or HIMB5_RS04855 or (HIMB5_RS04915 and HIMB5_RS04860) or (HIMB5_RS04910 and HIMB5_RS04880) or (HIMB5_RS04920 and HIMB5_RS04865)

8. nonpolar-amino-acid-transporting ATPase, EC 3.6.3.22
   H2O [cytosol] + ATP [cytosol] + L-Valine [extracellular space] -> ADP [cytosol] + Phosphate [cytosol] + H+ [cytosol] + L-Valine [cytosol]
   Genes: (HIMB5_RS04905 and HIMB5_RS04870) or HIMB5_RS04855 or (HIMB5_RS04915 and HIMB5_RS04860) or (HIMB5_RS04910 and HIMB5_RS04880) or (HIMB5_RS04920 and HIMB5_RS04865)

9. D-glucose transport via PEP:Pyr PTS
   D-Glucose [extracellular space] + Phosphoenolpyruvate [cytosol] -> Pyruvate [cytosol] + D-glucose-6-phosphate [cytosol]

10. manganese transport in via proton symport, EC 2.A.55.-.-
   Mn2+ [extracellular space] + H+ [extracellular space] -> Mn2+ [cytosol] + H+ [cytosol]

Genes: HIMB5_RS01790, HIMB5_RS04575, HIMB5_RS07115, HIMB5_RS04565, HIMB5_RS04570, HIMB5_RS04585, HIMB5_RS01780, HIMB5_RS07100, HIMB5_RS04905, HIMB5_RS04870, HIMB5_RS04855, HIMB5_RS04915, HIMB5_RS04860, HIMB5_RS04910, HIMB5_RS04880, HIMB5_RS04920, HIMB5_RS04865, HIMB5_RS00450, HIMB5_RS01920, HIMB5_RS01925, HIMB5_RS01915, HIMB5_RS04600, HIMB5_RS04615